One subsystem of blankName (saracardoso/Metabolic_Models), a genome-scale metabolic model of Homo sapiens: 67 reactions and 17 genes.

1. MAR00156, EC 6.2.1.2
   AMP + butyryl-CoA + PPi <-> ATP + butyrate + CoA  (cytosol)
   Genes: ACSM3 or ACSM2B or ACSM1 or ACSM5 or ACSM2A or ACSM4

2. MAR00165, EC 6.2.1.2
   AMP + pentanoyl-CoA + PPi <-> ATP + CoA + valeric acid  (cytosol)
   Genes: ACSM3 or ACSM2B or ACSM1 or ACSM5 or ACSM2A or ACSM4

3. MAR00168, EC 6.2.1.2
   AMP + hexanoyl-CoA + PPi <-> ATP + CoA + hexanoic acid  (cytosol)
   Genes: ACSM3 or ACSM2B or ACSM1 or ACSM5 or ACSM2A or ACSM4

4. MAR00171, EC 6.2.1.2
   AMP + heptanoyl-CoA + PPi -> ATP + CoA + heptylic acid  (cytosol)
   Genes: ACSM3 or ACSM2B or ACSM1 or ACSM5 or ACSM2A or ACSM4 Closed in the default model.

5. MAR00174, EC 6.2.1.2
   AMP + octanoyl-CoA + PPi <-> ATP + CoA + octanoic acid  (cytosol)
   Genes: ACSM3 or ACSM2B or ACSM1 or ACSM5 or ACSM2A or ACSM4

6. MAR00177, EC 6.2.1.2
   AMP + nonanoyl-CoA + PPi -> ATP + CoA + nonanoic acid  (cytosol)
   Genes: ACSM3 or ACSM2B or ACSM1 or ACSM5 or ACSM2A or ACSM4 Closed in the default model.

7. MAR00180, EC 6.2.1.2
   AMP + decanoyl-CoA + PPi <-> ATP + CoA + decanoic acid  (cytosol)
   Genes: ACSM3 or ACSM2B or ACSM1 or ACSM5 or ACSM2A or ACSM4

8. MAR00184, EC 6.2.1.2
   AMP + PPi + undecanoyl-CoA -> ATP + CoA + undecylic acid  (cytosol)
   Genes: ACSM3 or ACSM2B or ACSM1 or ACSM5 or ACSM2A or ACSM4 Closed in the default model.

9. MAR00188, EC 6.2.1.3
   AMP + lauroyl-CoA + PPi <-> ATP + CoA + lauric acid  (cytosol)
   Genes: ACSL4 or ACSBG1 or ACSL3 or ACSBG2 or SLC27A2 or ACSL1 or ACSL6 or ACSL5 or MEIKIN

10. MAR00192, EC 6.2.1.3
   AMP + PPi + tridecanoyl-CoA <-> ATP + CoA + tridecylic acid  (cytosol)
   Genes: ACSL4 or ACSBG1 or ACSL3 or ACSBG2 or SLC27A2 or ACSL1 or ACSL6 or ACSL5 or MEIKIN

11. MAR00196, EC 6.2.1.3
   AMP + myristoyl-CoA + PPi -> ATP + CoA + myristic acid  (cytosol)
   Genes: ACSL4 or ACSBG1 or ACSL3 or ACSBG2 or SLC27A2 or ACSL1 or ACSL6 or ACSL5 or MEIKIN Closed in the default model.

12. MAR00200, EC 6.2.1.3
   (9E)-tetradecenoic acid + ATP + CoA <-> (9E)-tetradecenoyl-CoA + AMP + PPi  (cytosol)
   Genes: ACSL4 or ACSBG1 or ACSL3 or ACSBG2 or SLC27A2 or ACSL1 or ACSL6 or ACSL5 or MEIKIN

13. MAR00204, EC 6.2.1.3
   (7Z)-tetradecenoic acid + ATP + CoA <-> (7Z)-tetradecenoyl-CoA + AMP + PPi  (cytosol)
   Genes: ACSL4 or ACSBG1 or ACSL3 or ACSBG2 or SLC27A2 or ACSL1 or ACSL6 or ACSL5 or MEIKIN

14. MAR00209, EC 6.2.1.3
   5-tetradecenoyl-CoA + AMP + PPi <-> ATP + CoA + physeteric acid  (cytosol)
   Genes: ACSL4 or ACSBG1 or ACSL3 or ACSBG2 or SLC27A2 or ACSL1 or ACSL6 or ACSL5 or MEIKIN

15. MAR00213, EC 6.2.1.3
   AMP + pentadecanoyl-CoA + PPi <-> ATP + CoA + pentadecylic acid  (cytosol)
   Genes: ACSL4 or ACSBG1 or ACSL3 or ACSBG2 or SLC27A2 or ACSL1 or ACSL6 or ACSL5 or MEIKIN

16. MAR00217, EC 6.2.1.3
   AMP + palmitoyl-CoA + PPi -> ATP + CoA + palmitate  (cytosol)
   Genes: ACSL4 or ACSBG1 or ACSL3 or ACSBG2 or SLC27A2 or ACSL1 or ACSL6 or ACSL5 or MEIKIN
   Evidence: PMID 8584017, 10548543, 17379924, 17681178, 10548543 Closed in the default model.

17. MAR00226, EC 6.2.1.3
   AMP + palmitoleoyl-CoA + PPi -> ATP + CoA + palmitolate  (cytosol)
   Genes: ACSL4 or ACSBG1 or ACSL3 or ACSBG2 or SLC27A2 or ACSL1 or ACSL6 or ACSL5 or MEIKIN
   Evidence: PMID 8584017, 9784915, 10479480 Closed in the default model.

18. MAR00233, EC 6.2.1.3
   7-hexadecenoyl-CoA + AMP + PPi <-> 7-palmitoleic acid + ATP + CoA  (cytosol)
   Genes: ACSL4 or ACSBG1 or ACSL3 or ACSBG2 or SLC27A2 or ACSL1 or ACSL6 or ACSL5 or MEIKIN

19. MAR00237, EC 6.2.1.3
   AMP + heptadecanoyl-CoA + PPi <-> ATP + CoA + margaric acid  (cytosol)
   Genes: ACSL4 or ACSBG1 or ACSL3 or ACSBG2 or SLC27A2 or ACSL1 or ACSL6 or ACSL5 or MEIKIN

20. MAR00241, EC 6.2.1.3
   (10Z)-heptadecenoic acid + ATP + CoA <-> (10Z)-heptadecenoyl-CoA + AMP + PPi  (cytosol)
   Genes: ACSL4 or ACSBG1 or ACSL3 or ACSBG2 or SLC27A2 or ACSL1 or ACSL6 or ACSL5 or MEIKIN

21. MAR00245, EC 6.2.1.3
   9-heptadecenoyl-CoA + AMP + PPi <-> 9-heptadecylenic acid + ATP + CoA  (cytosol)
   Genes: ACSL4 or ACSBG1 or ACSL3 or ACSBG2 or SLC27A2 or ACSL1 or ACSL6 or ACSL5 or MEIKIN

22. MAR00249, EC 6.2.1.3
   AMP + PPi + stearoyl-CoA -> ATP + CoA + stearate  (cytosol)
   Genes: ACSL4 or ACSBG1 or ACOT2 or ACSL3 or ACSBG2 or SLC27A2 or ACSL1 or ACSL6 or ACOT4 or ACSL5 or MEIKIN
   Evidence: PMID 8584017 Closed in the default model.

23. MAR00255, EC 6.2.1.3
   (13Z)-octadecenoic acid + ATP + CoA -> (13Z)-octadecenoyl-CoA + AMP + PPi  (cytosol)
   Genes: ACSL4 or ACSBG1 or ACSL3 or ACSBG2 or SLC27A2 or ACSL1 or ACSL6 or ACSL5 or MEIKIN Closed in the default model.

24. MAR00271, EC 6.2.1.3
   (13Z)-octadecenoyl-CoA + AMP + PPi <-> (7Z)-octadecenoic acid + ATP + CoA  (cytosol)
   Genes: ACSL4 or ACSBG1 or ACSL3 or ACSBG2 or SLC27A2 or ACSL1 or ACSL6 or ACSL5 or MEIKIN

25. MAR00259, EC 6.2.1.3
   AMP + cis-vaccenoyl-CoA + PPi <-> ATP + cis-vaccenic acid + CoA  (cytosol)
   Genes: ACSL4 or ACSBG1 or ACSL3 or ACSBG2 or SLC27A2 or ACSL1 or ACSL6 or ACSL5 or MEIKIN

26. MAR00263, EC 6.2.1.3
   ATP + CoA + oleate -> AMP + oleoyl-CoA + PPi  (cytosol)
   Genes: ACSL4 or ACSBG1 or ACSL3 or ACSBG2 or SLC27A2 or ACSL1 or ACSL6 or ACSL5 or MEIKIN
   Evidence: PMID 8584017 Closed in the default model.

27. MAR00267, EC 6.2.1.3
   (9E)-octadecenoyl-CoA + AMP + PPi -> ATP + CoA + elaidate  (cytosol)
   Genes: ACSL4 or ACSBG1 or ACSL3 or ACSBG2 or SLC27A2 or ACSL1 or ACSL6 or ACSL5 or MEIKIN Closed in the default model.

28. MAR00275, EC 6.2.1.3
   (6Z,9Z)-octadecadienoic acid + ATP + CoA <-> (6Z,9Z)-octadecadienoyl-CoA + AMP + PPi  (cytosol)
   Genes: ACSL4 or ACSBG1 or ACSL3 or ACSBG2 or SLC27A2 or ACSL1 or ACSL6 or ACSL5 or MEIKIN

29. MAR00279, EC 6.2.1.3
   AMP + nonadecanoyl-CoA + PPi <-> ATP + CoA + nonadecylic acid  (cytosol)
   Genes: ACSL4 or ACSBG1 or ACSL3 or ACSBG2 or SLC27A2 or ACSL1 or ACSL6 or ACSL5 or MEIKIN

30. MAR00283, EC 6.2.1.3
   AMP + eicosanoyl-CoA + PPi <-> ATP + CoA + eicosanoate  (cytosol)
   Genes: ACSL4 or ACSBG1 or ACSL3 or ACSBG2 or SLC27A2 or ACSL1 or ACSL6 or ACSL5 or MEIKIN

31. MAR00289, EC 6.2.1.3
   (13Z)-eicosenoic acid + ATP + CoA <-> (13Z)-eicosenoyl-CoA + AMP + PPi  (cytosol)
   Genes: ACSL4 or ACSBG1 or ACSL3 or ACSBG2 or SLC27A2 or ACSL1 or ACSL6 or ACSL5 or MEIKIN

32. MAR00293, EC 6.2.1.3
   (11Z)-eicosenoyl-CoA + AMP + PPi <-> ATP + cis-gondoic acid + CoA  (cytosol)
   Genes: ACSL4 or ACSBG1 or ACSL3 or ACSBG2 or SLC27A2 or ACSL1 or ACSL6 or ACSL5 or MEIKIN

33. MAR00297, EC 6.2.1.3
   9-eicosenoic acid + ATP + CoA <-> 9-eicosenoyl-CoA + AMP + PPi  (cytosol)
   Genes: ACSL4 or ACSBG1 or ACSL3 or ACSBG2 or SLC27A2 or ACSL1 or ACSL6 or ACSL5 or MEIKIN

34. MAR00301, EC 6.2.1.3
   (8Z,11Z)-eicosadienoyl-CoA + AMP + PPi <-> 8,11-eicosadienoic acid + ATP + CoA  (cytosol)
   Genes: ACSL4 or ACSBG1 or ACSL3 or ACSBG2 or SLC27A2 or ACSL1 or ACSL6 or ACSL5 or MEIKIN

35. MAR00305, EC 6.2.1.3
   (5Z,8Z,11Z)-eicosatrienoyl-CoA + AMP + PPi <-> ATP + CoA + mead acid  (cytosol)
   Genes: ACSL4 or ACSBG1 or ACSL3 or ACSBG2 or SLC27A2 or ACSL1 or ACSL6 or ACSL5 or MEIKIN

36. MAR00309, EC 6.2.1.3
   AMP + heneicosanoyl-CoA + PPi <-> ATP + CoA + henicosanoic acid  (cytosol)
   Genes: ACSL4 or ACSBG1 or ACSL3 or ACSBG2 or SLC27A2 or ACSL1 or ACSL6 or ACSL5 or MEIKIN

37. MAR00313, EC 6.2.1.3
   AMP + docosanoyl-CoA + PPi <-> ATP + behenic acid + CoA  (cytosol)
   Genes: ACSL4 or ACSBG1 or ACSL3 or ACSBG2 or SLC27A2 or ACSL1 or ACSL6 or ACSL5 or MEIKIN

38. MAR00319, EC 6.2.1.3
   (13Z)-docosenoyl-CoA + AMP + PPi <-> ATP + cis-erucic acid + CoA  (cytosol)
   Genes: ACSL4 or ACSBG1 or ACSL3 or ACSBG2 or SLC27A2 or ACSL1 or ACSL6 or ACSL5 or MEIKIN

39. MAR00323, EC 6.2.1.3
   (11Z)-docosenoyl-CoA + AMP + PPi <-> ATP + cis-cetoleic acid + CoA  (cytosol)
   Genes: ACSL4 or ACSBG1 or ACSL3 or ACSBG2 or SLC27A2 or ACSL1 or ACSL6 or ACSL5 or MEIKIN

40. MAR00327, EC 6.2.1.3
   AMP + PPi + tricosanoyl-CoA <-> ATP + CoA + tricosanoic acid  (cytosol)
   Genes: ACSL4 or ACSBG1 or ACSL3 or ACSBG2 or SLC27A2 or ACSL1 or ACSL6 or ACSL5 or MEIKIN

41. MAR00331, EC 6.2.1.3
   AMP + PPi + tetracosanoyl-CoA <-> ATP + CoA + lignocerate  (cytosol)
   Genes: ACSL4 or ACSBG1 or ACSL3 or ACSBG2 or SLC27A2 or ACSL1 or ACSL6 or ACSL5 or MEIKIN

42. MAR00337, EC 6.2.1.3
   (15Z)-tetracosenoyl-CoA + AMP + PPi <-> ATP + CoA + nervonic acid  (cytosol)
   Genes: ACSL4 or ACSBG1 or ACSL3 or ACSBG2 or SLC27A2 or ACSL1 or ACSL6 or ACSL5 or MEIKIN

43. MAR00341, EC 6.2.1.3
   AMP + hexacosanoyl-CoA + PPi <-> ATP + cerotic acid + CoA  (cytosol)
   Genes: ACSL4 or ACSBG1 or ACSL3 or ACSBG2 or SLC27A2 or ACSL1 or ACSL6 or ACSL5 or MEIKIN

44. MAR00345, EC 6.2.1.3
   AMP + hexacosenoyl-CoA + PPi <-> ATP + CoA + ximenic acid  (cytosol)
   Genes: ACSL4 or ACSBG1 or ACSL3 or ACSBG2 or SLC27A2 or ACSL1 or ACSL6 or ACSL5 or MEIKIN

45. MAR00349, EC 6.2.1.3
   AMP + linolenoyl-CoA + PPi <-> ATP + CoA + linolenate  (cytosol)
   Genes: ACSL4 or ACSBG1 or ACSL3 or ACSBG2 or SLC27A2 or ACSL1 or ACSL6 or ACSL5 or MEIKIN

46. MAR00353, EC 6.2.1.3
   (6Z,9Z,12Z,15Z)-octadecatetraenoyl-CoA + AMP + PPi <-> ATP + CoA + stearidonic acid  (cytosol)
   Genes: ACSL4 or ACSBG1 or ACSL3 or ACSBG2 or SLC27A2 or ACSL1 or ACSL6 or ACSL5 or MEIKIN

47. MAR00357, EC 6.2.1.3
   (8Z,11Z,14Z,17Z)-eicosatetraenoyl-CoA + AMP + PPi <-> ATP + CoA + omega-3-arachidonic acid  (cytosol)
   Genes: ACSL4 or ACSBG1 or ACSL3 or ACSBG2 or SLC27A2 or ACSL1 or ACSL6 or ACSL5 or MEIKIN

48. MAR00361, EC 6.2.1.3
   (5Z,8Z,11Z,14Z,17Z)-eicosapentaenoyl-CoA + AMP + PPi <-> ATP + CoA + EPA  (cytosol)
   Genes: ACSL4 or ACSBG1 or ACSL3 or ACSBG2 or SLC27A2 or ACSL1 or ACSL6 or ACSL5 or MEIKIN
   Evidence: PMID 10479480, 9784915, 10479480, 9784915

49. MAR00365, EC 6.2.1.3
   (7Z,10Z,13Z,16Z,19Z)-docosapentaenoyl-CoA + AMP + PPi <-> ATP + CoA + DPA  (cytosol)
   Genes: ACSL4 or ACSBG1 or ACSL3 or ACSBG2 or SLC27A2 or ACSL1 or ACSL6 or ACSL5 or MEIKIN

50. MAR00369, EC 6.2.1.3
   (9Z,12Z,15Z,18Z,21Z)-TPA + ATP + CoA <-> (9Z,12Z,15Z,18Z,21Z)-tetracosapentaenoyl-CoA + AMP + PPi  (cytosol)
   Genes: ACSL4 or ACSBG1 or ACSL3 or ACSBG2 or SLC27A2 or ACSL1 or ACSL6 or ACSL5 or MEIKIN

51. MAR00373, EC 6.2.1.3
   (6Z,9Z,12Z,15Z,18Z,21Z)-THA + ATP + CoA <-> (6Z,9Z,12Z,15Z,18Z,21Z)-tetracosahexaenoyl-CoA + AMP + PPi  (cytosol)
   Genes: ACSL4 or ACSBG1 or ACSL3 or ACSBG2 or SLC27A2 or ACSL1 or ACSL6 or ACSL5 or MEIKIN
   Evidence: PMID 9784915, 9784915

52. MAR00377, EC 6.2.1.3
   (4Z,7Z,10Z,13Z,16Z,19Z)-docosahexaenoyl-CoA + AMP + PPi <-> ATP + CoA + DHA  (cytosol)
   Genes: ACSL4 or ACSBG1 or ACSL3 or ACSBG2 or SLC27A2 or ACSL1 or ACSL6 or ACSL5 or MEIKIN

53. MAR00381, EC 6.2.1.3
   (11Z,14Z,17Z)-eicosatrienoic acid + ATP + CoA <-> (11Z,14Z,17Z)-eicosatrienoyl-CoA + AMP + PPi  (cytosol)
   Genes: ACSL4 or ACSBG1 or ACSL3 or ACSBG2 or SLC27A2 or ACSL1 or ACSL6 or ACSL5 or MEIKIN

54. MAR00385, EC 6.2.1.3
   13,16,19-docosatrienoic acid + ATP + CoA <-> 13,16,19-docosatrienoyl-CoA + AMP + PPi  (cytosol)
   Genes: ACSL4 or ACSBG1 or ACSL3 or ACSBG2 or SLC27A2 or ACSL1 or ACSL6 or ACSL5 or MEIKIN

55. MAR00389, EC 6.2.1.3
   10,13,16,19-docosatetraenoic acid + ATP + CoA <-> 10,13,16,19-docosatetraenoyl-CoA + AMP + PPi  (cytosol)
   Genes: ACSL4 or ACSBG1 or ACSL3 or ACSBG2 or SLC27A2 or ACSL1 or ACSL6 or ACSL5 or MEIKIN

56. MAR00393, EC 6.2.1.3
   12,15,18,21-tetracosatetraenoic acid + ATP + CoA <-> 12,15,18,21-tetracosatetraenoyl-CoA + AMP + PPi  (cytosol)
   Genes: ACSL4 or ACSBG1 or ACSL3 or ACSBG2 or SLC27A2 or ACSL1 or ACSL6 or ACSL5 or MEIKIN

57. MAR00397, EC 6.2.1.3
   AMP + linoleoyl-CoA + PPi <-> ATP + CoA + linoleate  (cytosol)
   Genes: ACSL4 or ACSBG1 or ACSL3 or ACSBG2 or SLC27A2 or ACSL1 or ACSL6 or ACSL5 or MEIKIN
   Evidence: PMID 8584017

58. MAR00401, EC 6.2.1.3
   AMP + gamma-linolenoyl-CoA + PPi <-> ATP + CoA + gamma-linolenate  (cytosol)
   Genes: ACSL4 or ACSBG1 or ACSL3 or ACSBG2 or SLC27A2 or ACSL1 or ACSL6 or ACSL5 or MEIKIN
   Evidence: PMID 8584017

59. MAR00405, EC 6.2.1.3
   AMP + dihomo-gamma-linolenoyl-CoA + PPi <-> ATP + CoA + dihomo-gamma-linolenate  (cytosol)
   Genes: ACSL4 or ACSBG1 or ACSL3 or ACSBG2 or SLC27A2 or ACSL1 or ACSL6 or ACSL5 or MEIKIN

60. MAR00409, EC 6.2.1.3
   AMP + arachidonyl-CoA + PPi <-> arachidonate + ATP + CoA  (cytosol)
   Genes: ACSL4 or ACSBG1 or ACSL3 or ACSBG2 or SLC27A2 or ACSL1 or ACSL6 or ACSL5 or MEIKIN
   Evidence: PMID 8584017, 12525535, 11889465

61. MAR00413, EC 6.2.1.3
   (7Z,10Z,13Z,16Z)-docosatetraenoyl-CoA + AMP + PPi <-> adrenic acid + ATP + CoA  (cytosol)
   Genes: ACSL4 or ACSBG1 or ACSL3 or ACSBG2 or SLC27A2 or ACSL1 or ACSL6 or ACSL5 or MEIKIN

62. MAR00417, EC 6.2.1.3
   (9Z,12Z,15Z,18Z)-TTA + ATP + CoA <-> (9Z,12Z,15Z,18Z)-tetracosatetraenoyl-CoA + AMP + PPi  (cytosol)
   Genes: ACSL4 or ACSBG1 or ACSL3 or ACSBG2 or SLC27A2 or ACSL1 or ACSL6 or ACSL5 or MEIKIN

63. MAR00421, EC 6.2.1.3
   (6Z,9Z,12Z,15Z,18Z)-TPA + ATP + CoA <-> (6Z,9Z,12Z,15Z,18Z)-tetracosapentaenoyl-CoA + AMP + PPi  (cytosol)
   Genes: ACSL4 or ACSBG1 or ACSL3 or ACSBG2 or SLC27A2 or ACSL1 or ACSL6 or ACSL5 or MEIKIN
   Evidence: PMID 10479480, 9784915, 10479480, 9784915

64. MAR00425, EC 6.2.1.3
   (4Z,7Z,10Z,13Z,16Z)-DPA + ATP + CoA <-> (4Z,7Z,10Z,13Z,16Z)-docosapentaenoyl-CoA + AMP + PPi  (cytosol)
   Genes: ACSL4 or ACSBG1 or ACSL3 or ACSBG2 or SLC27A2 or ACSL1 or ACSL6 or ACSL5 or MEIKIN

65. MAR00429, EC 6.2.1.3
   (11Z,14Z)-eicosadienoic acid + ATP + CoA <-> (11Z,14Z)-eicosadienoyl-CoA + AMP + PPi  (cytosol)
   Genes: ACSL4 or ACSBG1 or ACSL3 or ACSBG2 or SLC27A2 or ACSL1 or ACSL6 or ACSL5 or MEIKIN

66. MAR00433, EC 6.2.1.3
   (13Z,16Z)-docosadienoic acid + ATP + CoA <-> (13Z,16Z)-docosadienoyl-CoA + AMP + PPi  (cytosol)
   Genes: ACSL4 or ACSBG1 or ACSL3 or ACSBG2 or SLC27A2 or ACSL1 or ACSL6 or ACSL5 or MEIKIN

67. MAR00437, EC 6.2.1.3
   10,13,16-docosatrienoyl-CoA + AMP + PPi <-> 10,13,16-docosatriynoic acid + ATP + CoA  (cytosol)
   Genes: ACSL4 or ACSBG1 or ACSL3 or ACSBG2 or SLC27A2 or ACSL1 or ACSL6 or ACSL5 or MEIKIN

Subsystem: Fatty acid activation (cytosolic)